One subsystem of 2025-01-21-mbm-glucose-gf (C-CoMP-STC/GEM-mit1002), a genome-scale metabolic model of an organism or community that the file does not name: 12 reactions and 9 genes.
The model file names no subsystems; reactions are grouped by the subsystem or pathway that their identifiers have in BiGG, VMH, KEGG or MetaCyc, so a group may be only a fragment of its pathway.

1. Octanoyl-CoA:oxygen 2-oxidoreductase, EC 1.3.99.3, 1.3.99.-, 1.3.99.13, 1.3.3.6
   FAD + H+ + Octanoyl-CoA <=> FADH2 + (2E)-Octenoyl-CoA  (cytosol)
   Genes: (2784_gene and 1683_gene and 2818_gene) or 2137_gene

2. (S)-3-Hydroxybutanoyl-CoA:NAD+ oxidoreductase, EC 1.1.1.35, 1.1.1.211
   NAD + (S)-3-Hydroxybutyryl-CoA <=> NADH + H+ + Acetoacetyl-CoA  (cytosol)
   Genes: (1681_gene and 1248_gene) or (1681_gene and 1248_gene)

3. Acetyl-CoA:acetyl-CoA C-acetyltransferase, EC 2.3.1.9
   2 Acetyl-CoA <=> CoA + Acetoacetyl-CoA  (cytosol)
   Genes: 1607_gene or (1682_gene and 1247_gene) or 1682_gene

4. Lauroyl-CoA:(acceptor) 2,3-oxidoreductase, EC 1.3.99.3, 1.3.99.-, 1.3.99.13, 1.3.3.6
   FAD + H+ + Lauroyl-CoA <=> FADH2 + (2E)-Dodecenoyl-CoA  (cytosol)
   Genes: 2784_gene and 1683_gene and 2818_gene

5. Decanoyl-CoA:(acceptor) 2,3-oxidoreductase, EC 1.3.99.3, 1.3.99.-, 1.3.99.13, 1.3.3.6
   FAD + H+ + Decanoyl-CoA <=> FADH2 + (2E)-Decenoyl-CoA  (cytosol)
   Genes: (2784_gene and 1683_gene and 2818_gene) or 2137_gene

6. Glutaryl-CoA:(acceptor) 2,3-oxidoreductase (decarboxylating), EC 1.3.99.7
   FAD + H+ + Glutaryl-CoA => CO2 + Crotonyl-CoA + FADH2  (cytosol)
   Genes: 2784_gene and 1683_gene and 2818_gene

7. Butanoyl-CoA:oxygen 2-oxidoreductase, EC 1.3.99.2, 1.3.8.1, 1.3.99.3, 1.3.99.-, 1.3.3.6
   Crotonyl-CoA + FADH2 => FAD + H+ + Butyryl-CoA  (cytosol)
   Genes: 2784_gene and 1683_gene and 2818_gene

8. Tetradecanoyl-CoA:(acceptor) 2,3-oxidoreductase, EC 1.3.99.3, 1.3.99.-, 1.3.99.13, 1.3.3.6
   FAD + H+ + Myristoyl-CoA <=> FADH2 + (2E)-Tetradecenoyl-CoA  (cytosol)
   Genes: (2784_gene and 1683_gene and 2818_gene) or 2137_gene

9. (S)-3-Hydroxybutanoyl-CoA 3-epimerase, EC 5.1.2.3
   (S)-3-Hydroxybutyryl-CoA <=> (R)-3-Hydroxybutanoyl-CoA  (cytosol)
   Genes: 1681_gene and 1248_gene

10. Palmitoyl-CoA:oxygen 2-oxidoreductase, EC 1.3.99.13, 1.3.8.9, 1.3.99.3, 1.3.99.-, 1.3.3.6
   FAD + H+ + Palmitoyl-CoA <=> FADH2 + (2E)-Hexadecenoyl-CoA  (cytosol)
   Genes: (2784_gene and 1683_gene and 2818_gene) or 2137_gene

11. Hexanoyl-CoA:(acceptor) 2,3-oxidoreductase, EC 1.3.99.13, 1.3.8.1, 1.3.99.3, 1.3.99.-, 1.3.3.6
   FAD + H+ + Hexanoyl-CoA <=> FADH2 + (2E)-Hexenoyl-CoA  (cytosol)
   Genes: (2784_gene and 1683_gene and 2818_gene) or 2137_gene

12. (S)-3-Hydroxybutanoyl-CoA hydro-lyase, EC 4.2.1.17, 4.2.1.-, 4.2.1.55
   (S)-3-Hydroxybutyryl-CoA => H2O + Crotonyl-CoA  (cytosol)
   Genes: 1681_gene and 1248_gene

Subsystem: Fatty Acid Degradation